Cardiolipin Biosynthesis CL(18:0/18:1(11Z)/20:4(5Z,8Z,11Z,14Z)/18:0) (SMP0069583, PW070596)

Organism: Mus musculus
Category: Metabolic

Description
Cardiolipin (CL) is an important component of the inner mitochondrial membrane where it constitutes about 20% of the total lipid composition. It is essential for the optimal function of numerous enzymes that are involved in mitochondrial energy metabolism (Wikipedia). Cardiolipin biosynthesis occurs mainly in the mitochondria, but there also exists an alternative synthesis route for CDP-diacylglycerol that takes place in the endoplasmic reticulum. This second route may supplement this pathway. All membrane-localized enzymes are coloured dark green in the image. First, dihydroxyacetone phosphate (or glycerone phosphate) from glycolysis is used by the cytosolic enzyme glycerol-3-phosphate dehydrogenase [NAD(+)] to synthesize sn-glycerol 3-phosphate. Second, the mitochondrial outer membrane enzyme glycerol-3-phosphate acyltransferase esterifies an acyl-group to the sn-1 position of sn-glycerol 3-phosphate to form 1-acyl-sn-glycerol 3-phosphate (lysophosphatidic acid or LPA). Third, the enzyme 1-acyl-sn-glycerol-3-phosphate acyltransferase converts LPA into phosphatidic acid (PA or 1,2-diacyl-sn-glycerol 3-phosphate) by esterifying an acyl-group to the sn-2 position of the glycerol backbone. PA is then transferred to the inner mitochondrial membrane to continue cardiolipin synthesis. Fourth, magnesium-dependent phosphatidate cytidylyltransferase catalyzes the conversion of PA into CDP-diacylglycerol. Fifth, CDP-diacylglycerol--glycerol-3-phosphate 3-phosphatidyltransferase synthesizes phosphatidylglycerophosphate (PGP). Sixth, phosphatidylglycerophosphatase and protein-tyrosine phosphatase dephosphorylates PGP to form phosphatidylglycerol (PG). Last, cardiolipin synthase catalyzes the synthesis of cardiolipin by transferring a phosphatidyl group from a second CDP-diacylglycerol to PG. It requires a divalent metal cation cofactor.

Proteins
Glycerol-3-phosphate acyltransferase 1, mitochondrial (Gpam, Q61586); Phosphatidylglycerophosphatase and protein-tyrosine phosphatase 1 (Ptpmt1, Q66GT5); CDP-diacylglycerol--glycerol-3-phosphate 3-phosphatidyltransferase, mitochondrial (Pgs1, Q8BHF7); Phosphatidate cytidylyltransferase 2 (Cds2, Q99L43); 1-acyl-sn-glycerol-3-phosphate acyltransferase epsilon (Agpat5, Q9D1E8); Cardiolipin synthase (CMP-forming) (Crls1, Q80ZM8); Glycerol-3-phosphate dehydrogenase [NAD(+)], cytoplasmic (Gpd1, P13707)

Metabolites
CDP-DG(18:0/18:1(11Z)); CDP-DG(20:4(5Z,8Z,11Z,14Z)/18:0); CL(18:0/18:1(11Z)/20:4(5Z,8Z,11Z,14Z)/18:0); Coenzyme A; Cytidine monophosphate; Cytidine triphosphate; Dihydroxyacetone phosphate; Glycerol 3-phosphate; Hydrogen Ion; LPA(18:0/0:0); NAD; NADH; PA(18:0/18:1(11Z)); PG(18:0/18:1(11Z)); PGP(18:0/18:1(11Z)); Phosphate; Pyrophosphate; Stearoyl-CoA; Water; cis-Vaccenoyl-CoA

Steps
1. NADH + Dihydroxyacetone phosphate + Hydrogen Ion => NAD + Glycerol 3-phosphate; enzyme: Glycerol-3-phosphate dehydrogenase [NAD(+)], cytoplasmic (Gpd1)
2. Stearoyl-CoA + Glycerol 3-phosphate => Coenzyme A + LPA(18:0/0:0); enzyme: Glycerol-3-phosphate acyltransferase 1, mitochondrial (Gpam)
3. LPA(18:0/0:0) + cis-Vaccenoyl-CoA => Coenzyme A + PA(18:0/18:1(11Z)); enzyme: 1-acyl-sn-glycerol-3-phosphate acyltransferase epsilon (Agpat5)
4. Transport: PA(18:0/18:1(11Z)) [Mitochondrial Outer Membrane] => PA(18:0/18:1(11Z)) [Mitochondrial Inner Membrane]
5. Cytidine triphosphate + PA(18:0/18:1(11Z)) => CDP-DG(18:0/18:1(11Z)) + Pyrophosphate; enzyme: Phosphatidate cytidylyltransferase 2 (Cds2); EC 2.7.7.41
6. CDP-DG(18:0/18:1(11Z)) + Glycerol 3-phosphate => Cytidine monophosphate + PGP(18:0/18:1(11Z)); enzyme: CDP-diacylglycerol--glycerol-3-phosphate 3-phosphatidyltransferase, mitochondrial (Pgs1); EC 2.7.8.5
7. Water + PGP(18:0/18:1(11Z)) => PG(18:0/18:1(11Z)) + Phosphate; enzyme: Phosphatidylglycerophosphatase and protein-tyrosine phosphatase 1 (Ptpmt1)
8. CDP-DG(20:4(5Z,8Z,11Z,14Z)/18:0) + PG(18:0/18:1(11Z)) => Cytidine monophosphate + CL(18:0/18:1(11Z)/20:4(5Z,8Z,11Z,14Z)/18:0); enzyme: Cardiolipin synthase (CMP-forming) (Crls1)

Linked pathways
Glycolysis via Dihydroxyacetone phosphate